# Metabolic pathways - Acipenser ruthenus (sterlet) (part 3 of 14)
KEGG pathway arut01100
Organism: Acipenser ruthenus (sterlet) (Eukaryotes > Animals > Fishes > other Actinopterygii)
Derived from the reference map by orthology, which does not show that the pathway is active here.

## N-glycan biosynthesis, complex type (module M00075, complete in this genome)
8. Core fucose <=> (Gal)2 (GlcNAc)4 (LFuc)1 (Man)3 (Asn)1. 2 UDP-D-galactose + Core fucose <=> 2 UDP + G00017 (R05989, EC 2.4.1.38). Catalysed by beta-1,4-galactosyltransferase 1: b4galt1l (117409235), 117420622; beta-1,4-galactosyltransferase 2: b4galt2 (117410521), 117417473; beta-1,4-galactosyltransferase 3: b4galt3 (117401676), 117405342, 117433631, 117434004, 117972931.
9. (Gal)2 (GlcNAc)4 (LFuc)1 (Man)3 (Asn)1 <=> DS 3. 2 CMP-N-acetylneuraminate + G00017 <=> 2 CMP + DS 3 (R05990, EC 2.4.3.1). Catalysed by beta-galactoside alpha-2,6-sialyltransferase (sialyltransferase 1): st6gal1 (117404466), 117416731, 117422944, 117968653.

## Adenine ribonucleotide degradation, AMP => Urate (module M00958, complete in this genome)
1. AMP <=> IMP. AMP + H2O <=> IMP + Ammonia (R00181, EC 3.5.4.6). Catalysed by AMP deaminase: 117427370, 117428011, 117431920, 117434952, 117965999, 117966017.
2. IMP <=> Inosine. IMP + H2O <=> Inosine + Orthophosphate (R01126, EC 3.1.3.5). Catalysed by 5'-nucleotidase: 117397890, 117402919, 117403507, 117403882, 117410691, 117413089, 117414032, nt5c2a (117415258), 117417896, 117418436, 117423126, 117432176, 117966131; 5'-nucleotidase: 117402404, 117410535.
3. From the substrate of step 1: AMP <=> Adenosine. AMP + H2O <=> Adenosine + Orthophosphate (R00183, EC 3.1.3.5). Catalysed by 5'-nucleotidase: 117397890, 117402919, 117403507, 117403882, 117410691, 117413089, 117414032, nt5c2a, 117417896, 117418436, 117423126, 117432176, 117966131; 5'-nucleotidase: 117402404, 117410535.
4. Adenosine <=> Inosine. Adenosine + H2O <=> Inosine + Ammonia (R01560, EC 3.5.4.4). Catalysed by adenosine deaminase: ada (117395268), 117427649; purine-nucleoside/S-methyl-5'-thioadenosine phosphorylase / adenosine deaminase: lacc1; adenosine deaminase CECR1: 117420125.
5. Inosine <=> Hypoxanthine. Inosine + Orthophosphate <=> Hypoxanthine + alpha-D-Ribose 1-phosphate (R01863, EC 2.4.2.1). Catalysed by purine-nucleoside phosphorylase: 117398357, 117398895, 117421962, pnp6 (117425103), 117433529, 117435561; purine-nucleoside/S-methyl-5'-thioadenosine phosphorylase / adenosine deaminase: lacc1.
6. Hypoxanthine <=> Xanthine. Hypoxanthine + NAD+ + H2O <=> Xanthine + NADH + H+ (R01768, EC 1.17.1.4). Catalysed by xanthine dehydrogenase/oxidase: xdh (117402411). Alternatively: Hypoxanthine + Oxygen + H2O <=> Xanthine + Hydrogen peroxide (R01769, EC 1.17.3.2). Catalysed by xanthine dehydrogenase/oxidase: xdh.
7. Xanthine <=> Urate. Xanthine + NAD+ + H2O <=> Urate + NADH + H+ (R02103, EC 1.17.1.4). Catalysed by xanthine dehydrogenase/oxidase: xdh. Alternatively: Xanthine + H2O + Oxygen <=> Urate + Hydrogen peroxide (R02107, EC 1.17.3.2). Catalysed by xanthine dehydrogenase/oxidase: xdh.

## Deoxyribonucleotide biosynthesis, ADP/GDP/CDP/UDP => dATP/dGTP/dCTP/dUTP (module M00053, complete in this genome)
1. ADP <=> dADP. dADP + Thioredoxin disulfide + H2O <=> Thioredoxin + ADP (R02017, EC 1.17.4.1). Catalysed by ribonucleoside-diphosphate reductase subunit M1: 117405275, 117972644; ribonucleoside-diphosphate reductase subunit M2: 117394745, 117403249, 117410626, 117414183, 117964127, 117972104.
2. dADP <=> dATP. ATP + dADP <=> ADP + dATP (R01137, EC 2.7.4.6). Catalysed by nucleoside-diphosphate kinase: 117405620, 117407003, nme6 (117410798), nme4 (117418425), 117423585, 117423587, 117424533, 117424534, nme3 (117431103), 117431785; adenylate/nucleoside-diphosphate kinase: ak9 (117402379).
3. New starting compound: GDP <=> dGDP. dGDP + Thioredoxin disulfide + H2O <=> GDP + Thioredoxin (R02019, EC 1.17.4.1). Catalysed by ribonucleoside-diphosphate reductase subunit M1: 117405275, 117972644; ribonucleoside-diphosphate reductase subunit M2: 117394745, 117403249, 117410626, 117414183, 117964127, 117972104.
4. dGDP <=> dGTP. ATP + dGDP <=> ADP + dGTP (R01857, EC 2.7.4.6). Catalysed by nucleoside-diphosphate kinase: 117405620, 117407003, nme6, nme4, 117423585, 117423587, 117424533, 117424534, nme3, 117431785; adenylate/nucleoside-diphosphate kinase: ak9.
5. New starting compound: CDP <=> dCDP. dCDP + Thioredoxin disulfide + H2O <=> Thioredoxin + CDP (R02024, EC 1.17.4.1). Catalysed by ribonucleoside-diphosphate reductase subunit M1: 117405275, 117972644; ribonucleoside-diphosphate reductase subunit M2: 117394745, 117403249, 117410626, 117414183, 117964127, 117972104.
6. dCDP <=> dCTP. ATP + dCDP <=> ADP + dCTP (R02326, EC 2.7.4.6). Catalysed by nucleoside-diphosphate kinase: 117405620, 117407003, nme6, nme4, 117423585, 117423587, 117424533, 117424534, nme3, 117431785; adenylate/nucleoside-diphosphate kinase: ak9.
7. New starting compound: UDP <=> dUDP. dUDP + Thioredoxin disulfide + H2O <=> Thioredoxin + UDP (R02018, EC 1.17.4.1). Catalysed by ribonucleoside-diphosphate reductase subunit M1: 117405275, 117972644; ribonucleoside-diphosphate reductase subunit M2: 117394745, 117403249, 117410626, 117414183, 117964127, 117972104.
8. dUDP <=> dUTP. ATP + dUDP <=> ADP + dUTP (R02331, EC 2.7.4.6). Catalysed by nucleoside-diphosphate kinase: 117405620, 117407003, nme6, nme4, 117423585, 117423587, 117424533, 117424534, nme3, 117431785; adenylate/nucleoside-diphosphate kinase: ak9.

## Citrate cycle, first carbon oxidation, oxaloacetate => 2-oxoglutarate (module M00010, complete in this genome)
1. Oxaloacetate + Acetyl-CoA <=> Citrate. Citrate + CoA <=> Acetyl-CoA + H2O + Oxaloacetate (R00351, EC 2.3.3.1). Catalysed by citrate synthase: 117401014, 117971062.
2. Citrate <=> Isocitrate. Citrate <=> cis-Aconitate + H2O (R01325, EC 4.2.1.3). Catalysed by aconitate hydratase: aco1 (117421299), 117432520, 117969625. Then: Isocitrate <=> cis-Aconitate + H2O (R01900, EC 4.2.1.3). Catalysed by aconitate hydratase: aco1, 117432520, 117969625. Alternatively: Citrate <=> Isocitrate (R01324, EC 4.2.1.3). Catalysed by aconitate hydratase: aco1, 117432520, 117969625.
3. Isocitrate <=> 2-Oxoglutarate. Isocitrate + NADP+ <=> Oxalosuccinate + NADPH + H+ (R01899, EC 1.1.1.42). Catalysed by isocitrate dehydrogenase: 117412620, 117426211, 117429624, 117963107. Then: Oxalosuccinate <=> 2-Oxoglutarate + CO2 (R00268, EC 1.1.1.42). Catalysed by isocitrate dehydrogenase: 117412620, 117426211, 117429624, 117963107. Alternatively: Isocitrate + NADP+ <=> 2-Oxoglutarate + CO2 + NADPH + H+ (R00267, EC 1.1.1.42). Catalysed by isocitrate dehydrogenase: 117412620, 117426211, 117429624, 117963107. Alternatively: Isocitrate + NAD+ <=> 2-Oxoglutarate + CO2 + NADH + H+ (R00709, EC 1.1.1.41). Catalysed by isocitrate dehydrogenase (NAD+): idh3g (117401778), 117403993, 117404200, 117406546, idh3a (117427848), 117973521.

## Heparan sulfate degradation (module M00078, complete in this genome)
1. Heparan sulfate <=> (GlcA)2 (GlcN)1 (GlcNAc)1 (LIdoA)1 (S)4. Heparan sulfate + H2O <=> Heparan sulfate + G13034 (R07811, EC 3.2.1.166, 3.2.1.-). Catalysed by heparanase: 117408892, 117420934; heparanase 2: hpse2 (117415764), 117417872.
2. (GlcA)2 (GlcN)1 (GlcNAc)1 (LIdoA)1 (S)4 <=> (GlcA)2 (GlcN)1 (GlcNAc)1 (LIdoA)1 (S)3. G13034 + H2O <=> G13035 + Sulfate (R07812, EC 3.1.6.13). Catalysed by iduronate 2-sulfatase: 117412437.
3. (GlcA)2 (GlcN)1 (GlcNAc)1 (LIdoA)1 (S)3 <=> (GlcA)2 (GlcN)1 (GlcNAc)1 (S)3. G13035 + H2O <=> G13036 + L-Iduronic acid (R07813, EC 3.2.1.76). Catalysed by L-iduronidase: idua (117409492).
4. (GlcA)2 (GlcN)1 (GlcNAc)1 (S)3 <=> (GlcA)2 (GlcN)1 (GlcNAc)1 (S)2. G13036 + H2O <=> G13037 + Sulfate (R07814, EC 3.10.1.1). Catalysed by N-sulfoglucosamine sulfohydrolase: sgsh (117424259).
5. (GlcA)2 (GlcN)1 (GlcNAc)1 (S)2 <=> (GlcA)2 (GlcNAc)2 (S)2. Acetyl-CoA + G13037 <=> CoA + G13038 (R07815, EC 2.3.1.78). Catalysed by heparan-alpha-glucosaminide N-acetyltransferase: hgsnat (117421022).
6. (GlcA)2 (GlcNAc)2 (S)2 <=> (GlcA)2 (GlcNAc)1 (S)2. G13038 + H2O <=> G13039 + N-Acetyl-D-glucosamine (R07816, EC 3.2.1.50). Catalysed by alpha-N-acetylglucosaminidase: naglu (117433269).
7. (GlcA)2 (GlcNAc)1 (S)2 <=> (GlcA)2 (GlcNAc)1 (S)1. Reaction R07817. No gene is listed for this step.
8. (GlcA)2 (GlcNAc)1 (S)1 <=> (GlcA)1 (GlcNAc)1 (S)1. G13040 + H2O <=> G09660 + D-Glucuronate (R07818, EC 3.2.1.31). Catalysed by beta-glucuronidase: 117429164, 117430604, 117964260.
9. (GlcA)1 (GlcNAc)1 (S)1 <=> (GlcA)1 (GlcNAc)1. G09660 + H2O <=> G02632 + Sulfate (R07819, EC 3.1.6.14). Catalysed by N-acetylglucosamine-6-sulfatase: gnsa (117416020), 117419996.

## beta-Oxidation, peroxisome, VLCFA (module M00861, complete in this genome)
1. (6Z,9Z,12Z,15Z,18Z,21Z)-Tetracosahexaenoyl-CoA => (2E,6Z,9Z,12Z,15Z,18Z,21Z)-Tetracosaheptaenoyl-CoA. (6Z,9Z,12Z,15Z,18Z,21Z)-Tetracosahexaenoyl-CoA + Oxygen <=> (2E,6Z,9Z,12Z,15Z,18Z,21Z)-Tetracosaheptaenoyl-CoA + Hydrogen peroxide (R07934, EC 1.3.3.6). Catalysed by acyl-CoA oxidase: acox3, acox1.
2. (2E,6Z,9Z,12Z,15Z,18Z,21Z)-Tetracosaheptaenoyl-CoA => (3R,6Z,9Z,12Z,15Z,18Z,21Z)-3-Hydroxytetracosahexaenoyl-CoA. (3R,6Z,9Z,12Z,15Z,18Z,21Z)-3-Hydroxytetracosahexaenoyl-CoA <=> (2E,6Z,9Z,12Z,15Z,18Z,21Z)-Tetracosaheptaenoyl-CoA + H2O (R07935, EC 4.2.1.119). Catalysed by (3R)-3-hydroxyacyl-CoA dehydrogenase / 3a,7a,12a-trihydroxy-5b-cholest-24-enoyl-CoA hydratase / enoyl-CoA hydratase 2: 117427495, 117973220.
3. (3R,6Z,9Z,12Z,15Z,18Z,21Z)-3-Hydroxytetracosahexaenoyl-CoA => (6Z,9Z,12Z,15Z,18Z,21Z)-3-Oxotetracosahexaenoyl-CoA. (3R,6Z,9Z,12Z,15Z,18Z,21Z)-3-Hydroxytetracosahexaenoyl-CoA + NAD+ <=> (6Z,9Z,12Z,15Z,18Z,21Z)-3-Oxotetracosahexaenoyl-CoA + NADH + H+ (R07936, EC 1.1.1.-). Catalysed by (3R)-3-hydroxyacyl-CoA dehydrogenase / 3a,7a,12a-trihydroxy-5b-cholest-24-enoyl-CoA hydratase / enoyl-CoA hydratase 2: 117427495, 117973220.
4. (6Z,9Z,12Z,15Z,18Z,21Z)-3-Oxotetracosahexaenoyl-CoA => (4Z,7Z,10Z,13Z,16Z,19Z)-Docosahexaenoyl-CoA. (4Z,7Z,10Z,13Z,16Z,19Z)-Docosahexaenoyl-CoA + Acetyl-CoA <=> CoA + (6Z,9Z,12Z,15Z,18Z,21Z)-3-Oxotetracosahexaenoyl-CoA (R07937, EC 2.3.1.16, 2.3.1.176). Catalysed by acetyl-CoA acyltransferase 1: 117394571, 117399336; sterol carrier protein 2: scp2a (117400635).
5. New starting compound: (6Z,9Z,12Z,15Z,18Z)-Tetracosapentaenoyl-CoA => (2E,6Z,9Z,12Z,15Z,18Z)-Tetracosahexaenoyl-CoA. (6Z,9Z,12Z,15Z,18Z)-Tetracosapentaenoyl-CoA + Oxygen <=> (2E,6Z,9Z,12Z,15Z,18Z)-Tetracosahexaenoyl-CoA + Hydrogen peroxide (R07950, EC 1.3.3.6). Catalysed by acyl-CoA oxidase: acox3, acox1.
6. (2E,6Z,9Z,12Z,15Z,18Z)-Tetracosahexaenoyl-CoA => (3R,6Z,9Z,12Z,15Z,18Z)-3-Hydroxytetracosapentaenoyl-CoA. (3R,6Z,9Z,12Z,15Z,18Z)-3-Hydroxytetracosapentaenoyl-CoA <=> (2E,6Z,9Z,12Z,15Z,18Z)-Tetracosahexaenoyl-CoA + H2O (R07951, EC 4.2.1.119). Catalysed by (3R)-3-hydroxyacyl-CoA dehydrogenase / 3a,7a,12a-trihydroxy-5b-cholest-24-enoyl-CoA hydratase / enoyl-CoA hydratase 2: 117427495, 117973220.
7. (3R,6Z,9Z,12Z,15Z,18Z)-3-Hydroxytetracosapentaenoyl-CoA => (6Z,9Z,12Z,15Z,18Z)-3-Oxotetracosapentaenoyl-CoA. (3R,6Z,9Z,12Z,15Z,18Z)-3-Hydroxytetracosapentaenoyl-CoA + NAD+ <=> (6Z,9Z,12Z,15Z,18Z)-3-Oxotetracosapentaenoyl-CoA + NADH + H+ (R07952, EC 1.1.1.-). Catalysed by (3R)-3-hydroxyacyl-CoA dehydrogenase / 3a,7a,12a-trihydroxy-5b-cholest-24-enoyl-CoA hydratase / enoyl-CoA hydratase 2: 117427495, 117973220.
8. (6Z,9Z,12Z,15Z,18Z)-3-Oxotetracosapentaenoyl-CoA => (4Z,7Z,10Z,13Z,16Z)-Docosapentaenoyl-CoA. (4Z,7Z,10Z,13Z,16Z)-Docosapentaenoyl-CoA + Acetyl-CoA <=> CoA + (6Z,9Z,12Z,15Z,18Z)-3-Oxotetracosapentaenoyl-CoA (R07953, EC 2.3.1.16, 2.3.1.176). Catalysed by acetyl-CoA acyltransferase 1: 117394571, 117399336; sterol carrier protein 2: scp2a.

## Heme biosynthesis, animals and fungi, glycine => heme (module M00868, complete in this genome)
1. Glycine <=> 5-Aminolevulinate. Succinyl-CoA + Glycine <=> 5-Aminolevulinate + CoA + CO2 (R00830, EC 2.3.1.37). Catalysed by 5-aminolevulinate synthase: 117401600, 117404307, 117414238, 117962350.
2. 5-Aminolevulinate <=> Porphobilinogen. 2 5-Aminolevulinate <=> Porphobilinogen + 2 H2O (R00036, EC 4.2.1.24). Catalysed by porphobilinogen synthase: 117396695, 117974025.
3. Porphobilinogen <=> Hydroxymethylbilane. 4 Porphobilinogen + H2O <=> Hydroxymethylbilane + 4 Ammonia (R00084, EC 2.5.1.61). Catalysed by hydroxymethylbilane synthase: 117397321, 117966672.
4. Hydroxymethylbilane <=> Uroporphyrinogen III. Hydroxymethylbilane <=> Uroporphyrinogen III + H2O (R03165, EC 4.2.1.75). Catalysed by uroporphyrinogen-III synthase: uros (117417782).
5. Uroporphyrinogen III <=> Coproporphyrinogen III. Uroporphyrinogen III <=> Coproporphyrinogen III + 4 CO2 (R03197, EC 4.1.1.37). Catalysed by uroporphyrinogen decarboxylase: 117403909, 117416964.
6. Coproporphyrinogen III <=> Protoporphyrinogen IX. Coproporphyrinogen III + Oxygen <=> Protoporphyrinogen IX + 2 CO2 + 2 H2O (R03220, EC 1.3.3.3). Catalysed by coproporphyrinogen III oxidase: 117405184, 117406787.
7. Protoporphyrinogen IX <=> Protoporphyrin. Protoporphyrinogen IX + 3 Oxygen <=> Protoporphyrin + 3 Hydrogen peroxide (R03222, EC 1.3.3.4). Catalysed by protoporphyrinogen/coproporphyrinogen III oxidase: 117433665, 117434025.
8. Protoporphyrin <=> Heme. Protoporphyrin + Fe2+ <=> Heme + 2 H+ (R00310, EC 4.98.1.1). Catalysed by protoporphyrin/coproporphyrin ferrochelatase: fech (117408501).

## NAD biosynthesis, tryptophan => quinolinate => NAD (module M00912, complete in this genome)
1. L-Tryptophan <=> L-Formylkynurenine. L-Tryptophan + Oxygen <=> L-Formylkynurenine (R00678, EC 1.13.11.11, 1.13.11.52). Catalysed by tryptophan 2,3-dioxygenase: 117421017; indoleamine 2,3-dioxygenase: 117397802, 117397807, 117962507, 117971679.
2. L-Formylkynurenine <=> L-Kynurenine. L-Formylkynurenine + H2O <=> Formate + L-Kynurenine (R01959, EC 3.5.1.9). Catalysed by arylformamidase: afmid (117423180).
3. L-Kynurenine <=> 3-Hydroxy-L-kynurenine. L-Kynurenine + Oxygen + NADPH + H+ <=> 3-Hydroxy-L-kynurenine + NADP+ + H2O (R01960, EC 1.14.13.9). Catalysed by kynurenine 3-monooxygenase: 117410517.
4. 3-Hydroxy-L-kynurenine <=> 3-Hydroxyanthranilate. 3-Hydroxy-L-kynurenine + H2O <=> 3-Hydroxyanthranilate + L-Alanine (R02668, EC 3.7.1.3). Catalysed by kynureninase: 117403699, 117426435.
5. 3-Hydroxyanthranilate <=> 2-Amino-3-carboxymuconate semialdehyde. 3-Hydroxyanthranilate + Oxygen <=> 2-Amino-3-carboxymuconate semialdehyde (R02665, EC 1.13.11.6). Catalysed by 3-hydroxyanthranilate 3,4-dioxygenase: haao (117402842).
6. 2-Amino-3-carboxymuconate semialdehyde <=> Quinolinate. Quinolinate + H2O <=> 2-Amino-3-carboxymuconate semialdehyde (R04293). Non-enzymatic.
7. Quinolinate <=> Nicotinate D-ribonucleotide. Nicotinate D-ribonucleotide + Diphosphate + CO2 <=> Quinolinate + 5-Phospho-alpha-D-ribose 1-diphosphate (R03348, EC 2.4.2.19). Catalysed by nicotinate-nucleotide pyrophosphorylase (carboxylating): 117399084.
8. Nicotinate D-ribonucleotide <=> Deamino-NAD+. ATP + Nicotinate D-ribonucleotide <=> Diphosphate + Deamino-NAD+ (R03005, EC 2.7.7.1, 2.7.7.18). Catalysed by nicotinamide mononucleotide adenylyltransferase: 117402516, 117416851, nmnat3 (117423469), 117425808, 117963643.
9. Deamino-NAD+ <=> NAD+. ATP + Deamino-NAD+ + L-Glutamine + H2O <=> AMP + Diphosphate + NAD+ + L-Glutamate (R00257, EC 6.3.5.1). Catalysed by NAD+ synthase (glutamine-hydrolysing): nadsyn1 (117432122).

## Ubiquinone biosynthesis, eukaryotes, 4-hydroxybenzoate + polyprenyl-PP => ubiquinone (module M00128, complete in this genome)
1. 4-Hydroxybenzoate + all-trans-Polyprenyl diphosphate <=> 4-Hydroxy-3-polyprenylbenzoate. all-trans-Polyprenyl diphosphate + 4-Hydroxybenzoate <=> 4-Hydroxy-3-polyprenylbenzoate + Diphosphate (R05000, EC 2.5.1.39). Catalysed by 4-hydroxybenzoate polyprenyltransferase: 117409244, 117973132.
2. 4-Hydroxy-3-polyprenylbenzoate <=> 3,4-Dihydroxy-5-polyprenylbenzoate. 4-Hydroxy-3-polyprenylbenzoate + 2 Reduced [2Fe-2S] ferredoxin + Oxygen + 2 H+ <=> 3,4-Dihydroxy-5-polyprenylbenzoate + 2 Oxidized [2Fe-2S] ferredoxin + H2O (R08770, EC 1.14.15.45). Catalysed by 4-hydroxy-3-polyprenylbenzoate 5-hydroxylase / 2-methoxy-6-polyprenylphenol 4-hydroxylase: 117409082, 117422049.
3. 3,4-Dihydroxy-5-polyprenylbenzoate <=> 3-Methoxy-4-hydroxy-5-polyprenylbenzoate. 3,4-Dihydroxy-5-polyprenylbenzoate + S-Adenosyl-L-methionine <=> 3-Methoxy-4-hydroxy-5-polyprenylbenzoate + S-Adenosyl-L-homocysteine (R08771, EC 2.1.1.114). Catalysed by polyprenyldihydroxybenzoate methyltransferase / 3-demethylubiquinol 3-O-methyltransferase: coq3 (117411598).
4. 3-Methoxy-4-hydroxy-5-polyprenylbenzoate <=> 2-Polyprenyl-6-methoxyphenol. 3-Methoxy-4-hydroxy-5-polyprenylbenzoate <=> 2-Polyprenyl-6-methoxyphenol + CO2 (R08772, EC 4.1.1.130). Catalysed by 4-hydroxy-3-methoxy-5-polyprenylbenzoate decarboxylase: 117396697, 117396703.
5. 2-Polyprenyl-6-methoxyphenol <=> 2-Methoxy-6-all-trans-polyprenyl-1,4-benzoquinol. 2-Polyprenyl-6-methoxyphenol + 2 Reduced [2Fe-2S] ferredoxin + Oxygen + 2 H+ <=> 2-Methoxy-6-all-trans-polyprenyl-1,4-benzoquinol + 2 Oxidized [2Fe-2S] ferredoxin + H2O (R13426, EC 1.14.15.46). Catalysed by 4-hydroxy-3-polyprenylbenzoate 5-hydroxylase / 2-methoxy-6-polyprenylphenol 4-hydroxylase: 117409082, 117422049.
6. 2-Methoxy-6-all-trans-polyprenyl-1,4-benzoquinol <=> 5-Methoxy-2-methyl-3-(all-trans-polyprenyl)benzene-1,4-diol. S-Adenosyl-L-methionine + 2-Methoxy-6-all-trans-polyprenyl-1,4-benzoquinol <=> S-Adenosyl-L-homocysteine + 5-Methoxy-2-methyl-3-(all-trans-polyprenyl)benzene-1,4-diol (R09737, EC 2.1.1.201). Catalysed by 2-methoxy-6-polyprenyl-1,4-benzoquinol methylase: 117426466, 117427907.
7. 5-Methoxy-2-methyl-3-(all-trans-polyprenyl)benzene-1,4-diol => 2-Polyprenyl-3-methyl-6-methoxy-1,4-benzoquinone. Reaction R13456. No gene is listed for this step.
8. 2-Polyprenyl-3-methyl-6-methoxy-1,4-benzoquinone <=> 2-Polyprenyl-3-methyl-5-hydroxy-6-methoxy-1,4-benzoquinone. 2-Polyprenyl-3-methyl-6-methoxy-1,4-benzoquinone + NADH + Oxygen <=> 2-Polyprenyl-3-methyl-5-hydroxy-6-methoxy-1,4-benzoquinone + NAD+ + H2O (R13408, EC 1.14.13.253). Catalysed by 3-demethoxyubiquinone 3-hydroxylase (NADH): coq7 (117418018).
9. 2-Polyprenyl-3-methyl-5-hydroxy-6-methoxy-1,4-benzoquinone <=> Ubiquinone. 2-Polyprenyl-3-methyl-5-hydroxy-6-methoxy-1,4-benzoquinone + S-Adenosyl-L-methionine <=> Ubiquinone + S-Adenosyl-L-homocysteine (R08781, EC 2.1.1.64). Catalysed by polyprenyldihydroxybenzoate methyltransferase / 3-demethylubiquinol 3-O-methyltransferase: coq3.

## Ascorbate biosynthesis, animals, glucose-1P => ascorbate (module M00129, complete in this genome)
1. D-Glucose 1-phosphate <=> UDP-glucose. UTP + D-Glucose 1-phosphate <=> Diphosphate + UDP-glucose (R00289, EC 2.7.7.9). Catalysed by UTP--glucose-1-phosphate uridylyltransferase: 117398574, 117402790, ugp2b (117411470), 117962565.
2. UDP-glucose <=> UDP-glucuronate. Reaction R00286 (ugdh, 117413003), as in step 1 of module M00014.
3. UDP-glucuronate <=> beta-D-Glucuronoside. Reaction R01383 (117401674, 117401702, 117404248, 117404458, 117404702, 117404704, 117407789, 117409418, 117411718, 117418529, 117426343, 117962598, 117971263), as in step 2 of module M00014.
4. beta-D-Glucuronoside <=> D-Glucuronate. Reaction R01478 (117429164, 117430604, 117964260, 117405509, 117406940), as in step 3 of module M00014.
5. D-Glucuronate <=> L-Gulonate. Reaction R01481 (117403625, 117403919, 117410631, 117416450), as in step 4 of module M00014.
6. L-Gulonate <=> L-Gulono-1,4-lactone. L-Gulono-1,4-lactone + H2O <=> L-Gulonate (R02933, EC 3.1.1.17). Catalysed by gluconolactonase: 117406189, 117407525, 117972820.
7. L-Gulono-1,4-lactone => Ascorbate. L-Gulono-1,4-lactone + Oxygen <=> L-xylo-Hexulonolactone + Hydrogen peroxide (R03184, EC 1.1.3.8). Catalysed by L-gulonolactone oxidase: 117410447. Then: Ascorbate <=> L-xylo-Hexulonolactone (R00647). Non-enzymatic. Alternatively: L-Gulono-1,4-lactone + Oxygen <=> Ascorbate + Hydrogen peroxide (R10053, EC 1.1.3.8). Catalysed by L-gulonolactone oxidase: 117410447.

## Tryptophan metabolism, tryptophan => kynurenine => 2-aminomuconate (module M00038, complete in this genome)
1. L-Tryptophan <=> L-Formylkynurenine. Reaction R00678 (117421017, 117397802, 117397807, 117962507, 117971679), as in step 1 of module M00912.
2. L-Formylkynurenine <=> L-Kynurenine. Reaction R01959 (afmid), as in step 2 of module M00912.
3. L-Kynurenine <=> 3-Hydroxy-L-kynurenine. Reaction R01960 (117410517), as in step 3 of module M00912.
4. 3-Hydroxy-L-kynurenine <=> 3-Hydroxyanthranilate. Reaction R02668 (117403699, 117426435), as in step 4 of module M00912.
5. 3-Hydroxyanthranilate <=> 2-Amino-3-carboxymuconate semialdehyde. Reaction R02665 (haao), as in step 5 of module M00912.
6. 2-Amino-3-carboxymuconate semialdehyde <=> 2-Aminomuconate semialdehyde. 2-Amino-3-carboxymuconate semialdehyde <=> 2-Aminomuconate semialdehyde + CO2 (R04323, EC 4.1.1.45). Catalysed by aminocarboxymuconate-semialdehyde decarboxylase: acmsd (117426465).
7. 2-Aminomuconate semialdehyde <=> 2-Aminomuconate. 2-Aminomuconate semialdehyde + NAD+ + H2O <=> 2-Aminomuconate + H+ + NADH (R03889, EC 1.2.1.32). Catalysed by aminomuconate-semialdehyde dehydrogenase: 117402440, 117971081.

## C5 isoprenoid biosynthesis, mevalonate pathway (module M00095, complete in this genome)
1. Acetyl-CoA <=> Acetoacetyl-CoA. Reaction R00238 (117405484, 117406855, acat2, acaa2, 117402250, 117410351, 117394571, 117399336), as in step 28 of module M00087.
2. Acetoacetyl-CoA + Acetyl-CoA <=> (S)-3-Hydroxy-3-methylglutaryl-CoA. (S)-3-Hydroxy-3-methylglutaryl-CoA + CoA <=> Acetyl-CoA + H2O + Acetoacetyl-CoA (R01978, EC 2.3.3.10). Catalysed by hydroxymethylglutaryl-CoA synthase: 117404083, 117973254.
3. (S)-3-Hydroxy-3-methylglutaryl-CoA <=> (R)-Mevalonate. (R)-Mevalonate + CoA + 2 NADP+ <=> (S)-3-Hydroxy-3-methylglutaryl-CoA + 2 NADPH + 2 H+ (R02082, EC 1.1.1.34). Catalysed by hydroxymethylglutaryl-CoA reductase (NADPH): 117403715, 117973436.
4. (R)-Mevalonate <=> (R)-5-Phosphomevalonate. ATP + (R)-Mevalonate <=> ADP + (R)-5-Phosphomevalonate (R02245, EC 2.7.1.36). Catalysed by mevalonate kinase: 117426554, 117427823.
5. (R)-5-Phosphomevalonate <=> (R)-5-Diphosphomevalonate. ATP + (R)-5-Phosphomevalonate <=> ADP + (R)-5-Diphosphomevalonate (R03245, EC 2.7.4.2). Catalysed by phosphomevalonate kinase: 117395508, 117965040.
6. (R)-5-Diphosphomevalonate <=> Isopentenyl diphosphate. ATP + (R)-5-Diphosphomevalonate <=> ADP + Orthophosphate + Isopentenyl diphosphate + CO2 (R01121, EC 4.1.1.33). Catalysed by diphosphomevalonate decarboxylase: mvda (117424473), 117425473.
7. Isopentenyl diphosphate <=> Dimethylallyl diphosphate (R01123, EC 5.3.3.2). Catalysed by isopentenyl-diphosphate Delta-isomerase: 117394267, 117400346.

## Purine degradation, xanthine => urea (module M00546, complete in this genome)
1. Xanthine <=> Urate. Reaction R02103 (xdh), as in step 7 of module M00958. Alternatively: Reaction R02107 (xdh), as in step 7 of module M00958.
2. Urate <=> 5-Hydroxyisourate. Urate + Oxygen + H2O <=> 5-Hydroxyisourate + Hydrogen peroxide (R02106, EC 1.7.3.3). Catalysed by urate oxidase: uox (117411523).
3. 5-Hydroxyisourate <=> 5-Hydroxy-2-oxo-4-ureido-2,5-dihydro-1H-imidazole-5-carboxylate. 5-Hydroxyisourate + H2O <=> 5-Hydroxy-2-oxo-4-ureido-2,5-dihydro-1H-imidazole-5-carboxylate (R06601, EC 3.5.2.17). Catalysed by 5-hydroxyisourate hydrolase: 117424764.
4. 5-Hydroxy-2-oxo-4-ureido-2,5-dihydro-1H-imidazole-5-carboxylate <=> (S)-Allantoin. 5-Hydroxy-2-oxo-4-ureido-2,5-dihydro-1H-imidazole-5-carboxylate <=> (S)-Allantoin + CO2 (R06604, EC 4.1.1.97). Catalysed by 2-oxo-4-hydroxy-4-carboxy-5-ureidoimidazoline decarboxylase: 117406362, urad (117407501).
5. (S)-Allantoin <=> Allantoate. (S)-Allantoin + H2O <=> Allantoate (R02425, EC 3.5.2.5). Catalysed by allantoinase: zgc:103559 (117423421).
6. Allantoate <=> Urea. Allantoate + H2O <=> (S)-Ureidoglycolate + Urea (R02422, EC 3.5.3.4). Catalysed by allantoicase: allc (117410735).

## Steroid hormone biosynthesis, cholesterol => pregnenolone => progesterone (module M00107, complete in this genome)
1. Cholesterol <=> 20alpha-Hydroxycholesterol. Cholesterol + Oxygen + 2 H+ + 2 Reduced adrenal ferredoxin <=> 20alpha-Hydroxycholesterol + H2O + 2 Oxidized adrenal ferredoxin (R01454, EC 1.14.15.6). Catalysed by cholesterol monooxygenase (side-chain-cleaving): 117428538, 117429302, 117963031.
2. 20alpha-Hydroxycholesterol <=> 20alpha,22beta-Dihydroxycholesterol. 20alpha-Hydroxycholesterol + Oxygen + 2 Reduced adrenal ferredoxin + 2 H+ <=> 20alpha,22beta-Dihydroxycholesterol + H2O + 2 Oxidized adrenal ferredoxin (R04854, EC 1.14.15.6). Catalysed by cholesterol monooxygenase (side-chain-cleaving): 117428538, 117429302, 117963031.
3. From the substrate of step 1: Cholesterol <=> 22(R)-Hydroxycholesterol. Cholesterol + Oxygen + 2 Reduced adrenal ferredoxin + 2 H+ <=> 22(R)-Hydroxycholesterol + H2O + 2 Oxidized adrenal ferredoxin (R02723, EC 1.14.15.6). Catalysed by cholesterol monooxygenase (side-chain-cleaving): 117428538, 117429302, 117963031.
4. 22(R)-Hydroxycholesterol <=> 20alpha,22beta-Dihydroxycholesterol. 22(R)-Hydroxycholesterol + Oxygen + 2 Reduced adrenal ferredoxin + 2 H+ <=> 20alpha,22beta-Dihydroxycholesterol + H2O + 2 Oxidized adrenal ferredoxin (R04855, EC 1.14.15.6). Catalysed by cholesterol monooxygenase (side-chain-cleaving): 117428538, 117429302, 117963031.
5. 20alpha,22beta-Dihydroxycholesterol <=> Pregnenolone. 20alpha,22beta-Dihydroxycholesterol + Oxygen + 2 Reduced adrenal ferredoxin + 2 H+ <=> 4-Methylpentanal + Pregnenolone + 2 H2O + 2 Oxidized adrenal ferredoxin (R03933, EC 1.14.15.6). Catalysed by cholesterol monooxygenase (side-chain-cleaving): 117428538, 117429302, 117963031.
6. Pregnenolone <=> Progesterone. Pregnenolone + NAD+ <=> Progesterone + NADH + H+ (R02216, EC 1.1.1.145, 5.3.3.1). Catalysed by 3beta-hydroxy-Delta5-steroid dehydrogenase / steroid Delta-isomerase: 117406697, 117406856.

## C19/C18-Steroid hormone biosynthesis, pregnenolone => androstenedione => estrone (module M00110, complete in this genome)
1. Pregnenolone <=> 17alpha-Hydroxypregnenolone. Pregnenolone + [Reduced NADPH---hemoprotein reductase] + Oxygen <=> 17alpha-Hydroxypregnenolone + [Oxidized NADPH---hemoprotein reductase] + H2O (R03783, EC 1.14.14.19). Catalysed by steroid 17alpha-monooxygenase / 17alpha-hydroxyprogesterone deacetylase: 117409034, cyp17a1 (117415544).
2. 17alpha-Hydroxypregnenolone <=> Dehydroepiandrosterone. 17alpha-Hydroxypregnenolone + [Reduced NADPH---hemoprotein reductase] + Oxygen <=> Dehydroepiandrosterone + Acetate + [Oxidized NADPH---hemoprotein reductase] + H2O (R08517, EC 1.14.14.32). Catalysed by steroid 17alpha-monooxygenase / 17alpha-hydroxyprogesterone deacetylase: 117409034, cyp17a1.
3. Dehydroepiandrosterone <=> Androstenedione. Dehydroepiandrosterone + NAD+ <=> Androstenedione + NADH + H+ (R01837, EC 1.1.1.145, 5.3.3.1). Catalysed by 3beta-hydroxy-Delta5-steroid dehydrogenase / steroid Delta-isomerase: 117406697, 117406856.
4. Androstenedione <=> 19-Hydroxyandrost-4-ene-3,17-dione. Androstenedione + [Reduced NADPH---hemoprotein reductase] + Oxygen <=> 19-Hydroxyandrost-4-ene-3,17-dione + [Oxidized NADPH---hemoprotein reductase] + H2O (R01840, EC 1.14.14.14). Catalysed by aromatase: 117428169, 117429562.
5. 19-Hydroxyandrost-4-ene-3,17-dione <=> 19-Oxoandrost-4-ene-3,17-dione. 19-Hydroxyandrost-4-ene-3,17-dione + [Reduced NADPH---hemoprotein reductase] + Oxygen <=> 19-Oxoandrost-4-ene-3,17-dione + [Oxidized NADPH---hemoprotein reductase] + 2 H2O (R04759, EC 1.14.14.14). Catalysed by aromatase: 117428169, 117429562.
6. 19-Oxoandrost-4-ene-3,17-dione <=> Estrone. 19-Oxoandrost-4-ene-3,17-dione + Oxygen + [Reduced NADPH---hemoprotein reductase] <=> Estrone + Formate + [Oxidized NADPH---hemoprotein reductase] + H2O (R02351, EC 1.14.14.14). Catalysed by aromatase: 117428169, 117429562.

## Pyrimidine degradation, uracil => beta-alanine, thymine => 3-aminoisobutanoate (module M00046, complete in this genome)
1. Uracil <=> 5,6-Dihydrouracil. 5,6-Dihydrouracil + NADP+ <=> Uracil + NADPH + H+ (R00978, EC 1.3.1.2). Catalysed by dihydropyrimidine dehydrogenase (NADP+): 117411703.
2. 5,6-Dihydrouracil <=> 3-Ureidopropionate. 5,6-Dihydrouracil + H2O <=> 3-Ureidopropionate (R02269, EC 3.5.2.2). Catalysed by dihydropyrimidinase: dpys (117399766).
3. 3-Ureidopropionate <=> beta-Alanine. 3-Ureidopropionate + H2O <=> beta-Alanine + CO2 + Ammonia (R00905, EC 3.5.1.6). Catalysed by beta-ureidopropionase: 117426804, 117428154.
4. New starting compound: Thymine <=> (R)-5,6-Dihydrothymine. (R)-5,6-Dihydrothymine + NADP+ <=> Thymine + NADPH + H+ (R01415, EC 1.3.1.2). Catalysed by dihydropyrimidine dehydrogenase (NADP+): 117411703.
5. (R)-5,6-Dihydrothymine <=> (R)-3-Ureidoisobutyrate. (R)-5,6-Dihydrothymine + H2O <=> (R)-3-Ureidoisobutyrate (R03055, EC 3.5.2.2). Catalysed by dihydropyrimidinase: dpys.
6. (R)-3-Ureidoisobutyrate <=> (R)-3-Amino-2-methylpropanoate. (R)-3-Ureidoisobutyrate + H2O <=> (R)-3-Amino-2-methylpropanoate + CO2 + Ammonia (R04666, EC 3.5.1.6). Catalysed by beta-ureidopropionase: 117426804, 117428154.

## Tyrosine degradation, tyrosine => homogentisate (module M00044, complete in this genome)
1. L-Tyrosine <=> 3-(4-Hydroxyphenyl)pyruvate. L-Tyrosine + 2-Oxoglutarate <=> 3-(4-Hydroxyphenyl)pyruvate + L-Glutamate (R00734, EC 2.6.1.1, 2.6.1.5). Catalysed by tyrosine aminotransferase: 117424131, tat; aspartate aminotransferase, cytoplasmic: 117397717, got1 (117415887), 117417651, 117968936; aspartate aminotransferase, mitochondrial: 117425021. Alternatively: L-Tyrosine + H2O + Oxygen <=> 3-(4-Hydroxyphenyl)pyruvate + Ammonia + Hydrogen peroxide (R00729, EC 1.4.3.2). Catalysed by L-amino-acid oxidase: 117397171, 117397368, 117422133, 117422222.
2. 3-(4-Hydroxyphenyl)pyruvate <=> Homogentisate. 3-(4-Hydroxyphenyl)pyruvate + Oxygen <=> Homogentisate + CO2 (R02521, EC 1.13.11.27). Catalysed by 4-hydroxyphenylpyruvate dioxygenase: 117427663, 117429876, 117973262.
3. Homogentisate <=> 4-Maleylacetoacetate. Homogentisate + Oxygen <=> 4-Maleylacetoacetate (R02519, EC 1.13.11.5). Catalysed by homogentisate 1,2-dioxygenase: 117405197, 117972906.
4. 4-Maleylacetoacetate <=> 4-Fumarylacetoacetate (R03181, EC 5.2.1.2). Catalysed by maleylacetoacetate isomerase: 117417315, 117422173.
5. 4-Fumarylacetoacetate <=> Acetoacetate + Fumarate. Acetoacetate + Fumarate <=> 4-Fumarylacetoacetate + H2O (R01364, EC 3.7.1.2). Catalysed by fumarylacetoacetase: 117428510, 117429856.

## Tetrahydrobiopterin biosynthesis, GTP => BH4 (module M00842, complete in this genome)
1. GTP <=> Formamidopyrimidine nucleoside triphosphate. GTP + H2O <=> Formamidopyrimidine nucleoside triphosphate (R00428, EC 3.5.4.16). Catalysed by GTP cyclohydrolase IA: gch2 (117402738), 117408530, 117410406, gch1 (117422052).
2. Formamidopyrimidine nucleoside triphosphate <=> 2,5-Diaminopyrimidine nucleoside triphosphate. Formamidopyrimidine nucleoside triphosphate + H2O <=> 2,5-Diaminopyrimidine nucleoside triphosphate + Formate (R05046, EC 3.5.4.16). Catalysed by GTP cyclohydrolase IA: gch2, 117408530, 117410406, gch1.
3. 2,5-Diaminopyrimidine nucleoside triphosphate <=> 2,5-Diamino-6-(5'-triphosphoryl-3',4'-trihydroxy-2'-oxopentyl)-amino-4-oxopyrimidine (R05048, EC 3.5.4.16). Catalysed by GTP cyclohydrolase IA: gch2, 117408530, 117410406, gch1.
